SRR9206142.asm1 (Gibbons-Lab/2021_microbiome_course_data): Metabolite Repair
Organism: an organism or community that the file does not name
8 reactions and 2 genes.
The model file names no subsystems; reactions are grouped by the subsystem or pathway that their identifiers have in BiGG, VMH, KEGG or MetaCyc, so a group may be only a fragment of its pathway.

reaction | equation | compartment | EC | gene rule | PMID
NADH hydratase | H2O + NADH => (R)-NADHX | cytosol | - | k141_2962_22 (can also be spontaneous) | -
NADHX epimerase | Adenosine 5'-(3-{5-[(2S)-5-carbamoyl-2-hydroxy-3,4-dihydropyridin-1-yl]-5-deoxy-?-D-ribofuranosyl} dihydrogen diphosphate) <=> (R)-NADHX | cytosol | - | k141_2860_10 | -
NADH hydratase | H2O + NADH => Adenosine 5'-(3-{5-[(2S)-5-carbamoyl-2-hydroxy-3,4-dihydropyridin-1-yl]-5-deoxy-?-D-ribofuranosyl} dihydrogen diphosphate) | cytosol | - | k141_2962_22 (can also be spontaneous) | -
NADHX dehydratase | ADP + Adenosine 5'-(3-{5-[(2S)-5-carbamoyl-2-hydroxy-3,4-dihydropyridin-1-yl]-5-deoxy-?-D-ribofuranosyl} dihydrogen diphosphate) => AMP + H+ + NADH + Phosphate | cytosol | - | k141_2860_10 | -
NADPH hydratase | H2O + NADPH => (R)-NADPHX | cytosol | - | k141_2962_22 (can also be spontaneous) | -
NADPHX epimerase | (R)-NADPHX <=> (S)-NADPHX | cytosol | - | k141_2860_10 | -
NADPHX dehydratase | ADP + (S)-NADPHX => AMP + H+ + NADPH + Phosphate | cytosol | - | k141_2860_10 | -
NADPH hydratase | H2O + NADPH => (S)-NADPHX | cytosol | - | k141_2962_22 (can also be spontaneous) | -

Genes: k141_2962_22, k141_2860_10